GCA_002925905.1 (dienerlab/2026_strain_course): S-methyl-5-thio-alpha-D-ribose 1-phosphate degradation II
Organism: an organism or community that the file does not name
5 reactions and 5 genes.

reaction | equation | compartment | EC | gene rule | PMID
O-acetyl-L-homoserine:methanethiol 3-amino-3-carboxypropyltransferase | MTTL + O-Acetyl-L-homoserine → H+ + L-Methionine + Acetate | cytosol | 2.5.1.49 | PRDB01000003_1_31 | -
O-acetyl-L-homoserine:hydrogen sulfide S-(3-amino-3-carboxypropyl)transferase | O-Acetyl-L-homoserine + H2S → Acetate + Homocysteine | cytosol | 2.5.1.49 | PRDB01000003_1_31 | -
5-Methylthio-5-deoxy-D-ribose-1-phosphate ketol-isomerase | methylthioribose-1-phosphate ⇌ methylthioribulose-1-phosphate | cytosol | 5.3.1.23 | PRDB01000008_1_141 | -
O3-acetyl-L-serine:thiosulfate 2-amino-2-carboxyethyltransferase (reducing, L-cysteine-forming) | O-Acetyl-L-serine + H2S2O3 + trdrd → H+ + Acetate + L-Cysteine + Sulfite + trdox | cytosol | 2.5.1.47 | PRDB01000003_1_31 or PRDB01000004_1_51 or PRDB01000014_1_173 or PRDB01000018_1_20 | -
S-methyl-5-thioribose-1-phosphate isomerase | 5-Deoxyribose-1-phosphate ⇌ 5-deoxy-D-ribulose-1-phosphate-c0 | cytosol | 5.3.1.23 | PRDB01000008_1_141 | -